Biosynthesis of nucleotide sugars - Burkholderia anthina
KEGG pathway bann01250
Organism: Burkholderia anthina (Prokaryotes > Bacteria > Betaproteobacteria > Burkholderia)
Genes are placed on KEGG's reference pathway by orthology. The organism may not use every step.
Only part of this genome's gene assignments is listed here.
Class: Pathway map

[UDP-MurNAc biosynthesis, Fru-6P => UDP-MurNAc (module M00995, complete in this genome)]
1. D-Fructose 6-phosphate => D-Glucosamine 6-phosphate. L-Glutamine + D-Fructose 6-phosphate <=> L-Glutamate + D-Glucosamine 6-phosphate (R00768, EC 2.6.1.16). Catalysed by glutamine---fructose-6-phosphate transaminase (isomerizing): glmS (JFN94_20025).
2. D-Glucosamine 6-phosphate => alpha-D-Glucosamine 1-phosphate. alpha-D-Glucosamine 1-phosphate <=> D-Glucosamine 6-phosphate (R02060, EC 5.4.2.10). Catalysed by phosphoglucosamine mutase: glmM (JFN94_06330).
3. alpha-D-Glucosamine 1-phosphate => N-Acetyl-alpha-D-glucosamine 1-phosphate. Acetyl-CoA + alpha-D-Glucosamine 1-phosphate <=> CoA + N-Acetyl-alpha-D-glucosamine 1-phosphate (R05332, EC 2.3.1.157). Catalysed by bifunctional UDP-N-acetylglucosamine pyrophosphorylase / glucosamine-1-phosphate N-acetyltransferase: glmU (JFN94_15245).
4. N-Acetyl-alpha-D-glucosamine 1-phosphate => UDP-N-acetyl-alpha-D-glucosamine. UTP + N-Acetyl-alpha-D-glucosamine 1-phosphate <=> Diphosphate + UDP-N-acetyl-alpha-D-glucosamine (R00416, EC 2.7.7.23). Catalysed by bifunctional UDP-N-acetylglucosamine pyrophosphorylase / glucosamine-1-phosphate N-acetyltransferase: glmU.
5. UDP-N-acetyl-alpha-D-glucosamine => UDP-N-acetyl-3-(1-carboxyvinyl)-D-glucosamine. Reaction R00660.
6. UDP-N-acetyl-3-(1-carboxyvinyl)-D-glucosamine => UDP-N-acetylmuramate. UDP-N-acetylmuramate + NAD+ <=> UDP-N-acetyl-3-(1-carboxyvinyl)-D-glucosamine + NADH + H+ (R03191, EC 1.3.1.98). Catalysed by UDP-N-acetylmuramate dehydrogenase: murB (JFN94_13130). Alternatively: UDP-N-acetylmuramate + NADP+ <=> UDP-N-acetyl-3-(1-carboxyvinyl)-D-glucosamine + NADPH + H+ (R03192, EC 1.3.1.98). Catalysed by UDP-N-acetylmuramate dehydrogenase: murB.

[ADP-LDmanHep biosynthesis, sedoheptulose-7P => ADP-LDmanHep (module M00064, complete in this genome)]
1. Sedoheptulose 7-phosphate => D-glycero-beta-D-manno-Heptose 7-phosphate. Reaction R05645.
2. D-glycero-beta-D-manno-Heptose 7-phosphate => D-glycero-beta-D-manno-Heptose 1,7-bisphosphate. ATP + D-glycero-beta-D-manno-Heptose 7-phosphate <=> ADP + D-glycero-beta-D-manno-Heptose 1,7-bisphosphate (R05646, EC 2.7.1.167). Catalysed by D-glycero-beta-D-manno-heptose-7-phosphate kinase: rfaE1 (JFN94_05080).
3. D-glycero-beta-D-manno-Heptose 1,7-bisphosphate => D-glycero-beta-D-manno-Heptose 1-phosphate. D-glycero-beta-D-manno-Heptose 1,7-bisphosphate + H2O <=> D-glycero-beta-D-manno-Heptose 1-phosphate + Orthophosphate (R05647, EC 3.1.3.82). Catalysed by D-glycero-D-manno-heptose 1,7-bisphosphate phosphatase: gmhB (JFN94_13865).
4. D-glycero-beta-D-manno-Heptose 1-phosphate => ADP-D-glycero-beta-D-manno-heptose. ATP + D-glycero-beta-D-manno-Heptose 1-phosphate <=> Diphosphate + ADP-D-glycero-beta-D-manno-heptose (R05644, EC 2.7.7.70). Catalysed by D-glycero-beta-D-manno-heptose 1-phosphate adenylyltransferase: rfaE2 (JFN94_14910).
5. ADP-D-glycero-beta-D-manno-heptose <=> ADP-L-glycero-beta-D-manno-heptose (R05176, EC 5.1.3.20). Catalysed by ADP-L-glycero-D-manno-heptose 6-epimerase: rfaD (JFN94_05085).

[dTDP-L-Rha biosynthesis, Glc-1P => dTDP-L-Rha (module M00793, complete in this genome)]
1. D-Glucose 1-phosphate => dTDP-glucose. dTTP + D-Glucose 1-phosphate <=> Diphosphate + dTDP-glucose (R02328, EC 2.7.7.24). Catalysed by glucose-1-phosphate thymidylyltransferase: rfbA (JFN94_03660), rfbA (JFN94_04150).
2. dTDP-glucose => dTDP-4-oxo-6-deoxy-D-glucose. dTDP-glucose <=> dTDP-4-oxo-6-deoxy-D-glucose + H2O (R06513, EC 4.2.1.46). Catalysed by dTDP-glucose 4,6-dehydratase: rfbB (JFN94_03665), rfbB (JFN94_04145).
3. dTDP-4-oxo-6-deoxy-D-glucose <=> dTDP-4-dehydro-beta-L-rhamnose (R06514, EC 5.1.3.13). Catalysed by dTDP-4-dehydrorhamnose 3,5-epimerase: rfbC (JFN94_03655), rfbC (JFN94_04155).
4. dTDP-4-dehydro-beta-L-rhamnose => dTDP-L-rhamnose. dTDP-L-rhamnose + NADP+ <=> dTDP-4-dehydro-beta-L-rhamnose + NADPH + H+ (R02777, EC 1.1.1.133). Catalysed by dTDP-4-dehydrorhamnose reductase: rfbD (JFN94_03650), rfbD (JFN94_04160).

[CMP-KDO biosynthesis, ribulose-5P => CMP-KDO (module M00063, complete in this genome)]
1. D-Ribulose 5-phosphate => D-Arabinose 5-phosphate. Reaction R01530.
2. D-Arabinose 5-phosphate => 3-Deoxy-D-manno-octulosonate 8-phosphate. 3-Deoxy-D-manno-octulosonate 8-phosphate + Orthophosphate <=> Phosphoenolpyruvate + D-Arabinose 5-phosphate + H2O (R03254, EC 2.5.1.55). Catalysed by 2-dehydro-3-deoxyphosphooctonate aldolase (KDO 8-P synthase): kdsA (JFN94_10720).
3. 3-Deoxy-D-manno-octulosonate 8-phosphate => 3-Deoxy-D-manno-octulosonate. Reaction R03350.
4. 3-Deoxy-D-manno-octulosonate => CMP-3-deoxy-D-manno-octulosonate. CTP + 3-Deoxy-D-manno-octulosonate <=> Diphosphate + CMP-3-deoxy-D-manno-octulosonate (R03351, EC 2.7.7.38). Catalysed by 3-deoxy-manno-octulosonate cytidylyltransferase (CMP-KDO synthetase): kdsB (JFN94_13090).

[UDP-Glc biosynthesis, Glc => UDP-Glc (module M00549, complete in this genome)]
1. alpha-D-Glucose => alpha-D-Glucose 6-phosphate. Reaction R01786 or R02189.
2. alpha-D-Glucose 6-phosphate => D-Glucose 1-phosphate. D-Glucose 1-phosphate <=> alpha-D-Glucose 6-phosphate (R00959, EC 5.4.2.2). Catalysed by phosphoglucomutase: JFN94_24900.
3. D-Glucose 1-phosphate => UDP-glucose. UTP + D-Glucose 1-phosphate <=> Diphosphate + UDP-glucose (R00289, EC 2.7.7.9). Catalysed by UTP--glucose-1-phosphate uridylyltransferase: galU (JFN94_07325), galU (JFN94_10620), galU (JFN94_22625).

[UDP-MurNAc biosynthesis, anhMurNAc => UDP-MurNAc (module M00996, complete in this genome)]
1. 1,6-Anhydro-N-acetyl-beta-muramate => N-Acetylmuramic acid 6-phosphate. Reaction R12755.
2. N-Acetylmuramic acid 6-phosphate => N-Acetylmuramate. N-Acetylmuramic acid 6-phosphate + H2O <=> N-Acetylmuramate + Orthophosphate (R11785, EC 3.1.3.105). Catalysed by N-acetyl-D-muramate 6-phosphate phosphatase: gph (JFN94_05005).
3. N-Acetylmuramate => N-Acetylmuramic acid alpha-1-phosphate. Reaction R11024.
4. N-Acetylmuramic acid alpha-1-phosphate => UDP-N-acetylmuramate. N-Acetylmuramic acid alpha-1-phosphate + UTP <=> UDP-N-acetylmuramate + Diphosphate (R11025, EC 2.7.7.99). Catalysed by N-acetyl-alpha-D-muramate 1-phosphate uridylyltransferase: JFN94_13915.

[GDP-Man biosynthesis, Fru-6P => GDP-Man (module M01000, complete in this genome)]
1. D-Fructose 6-phosphate <=> D-Mannose 6-phosphate. D-Mannose 6-phosphate <=> D-Fructose 6-phosphate (R00772, EC 5.3.1.8). Catalysed by mannose-1-phosphate guanylyltransferase / mannose-6-phosphate isomerase: JFN94_04170.
2. D-Mannose 6-phosphate => D-Mannose 1-phosphate. Reaction R01818.
3. D-Mannose 1-phosphate => GDP-mannose. GTP + D-Mannose 1-phosphate <=> Diphosphate + GDP-mannose (R00885, EC 2.7.7.13). Catalysed by mannose-1-phosphate guanylyltransferase / mannose-6-phosphate isomerase: JFN94_04170.

[Further reactions]
- GDP-mannose => GDP-4-dehydro-6-deoxy-D-mannose. GDP-mannose <=> GDP-4-dehydro-6-deoxy-D-mannose + H2O (R00888, EC 4.2.1.47). Catalysed by GDPmannose 4,6-dehydratase: gmd (JFN94_04195), gmd (JFN94_22585).
- D-glycero-alpha-D-manno-Heptose 1,7-bisphosphate => D-glycero-alpha-D-manno-Heptose 1-phosphate. D-glycero-alpha-D-manno-Heptose 1,7-bisphosphate + H2O <=> D-glycero-alpha-D-manno-Heptose 1-phosphate + Orthophosphate (R09771, EC 3.1.3.83). Catalysed by D-glycero-D-manno-heptose 1,7-bisphosphate phosphatase: gmhB.
- UDP-D-xylose <=> UDP-L-arabinose. UDP-L-arabinose <=> UDP-D-xylose (R01473, EC 5.1.3.5). Catalysed by UDP-arabinose 4-epimerase: galE (JFN94_28280).
- UDP-N-acetyl-alpha-D-glucosamine <=> UDP-N-acetyl-D-mannosamine (R00420, EC 5.1.3.14). Catalysed by UDP-N-acetylglucosamine 2-epimerase (non-hydrolysing): wecB (JFN94_21335).
- UDP-glucose <=> UDP-alpha-D-galactose (R00291, EC 5.1.3.2). Catalysed by UDP-glucose 4-epimerase: galE (JFN94_04280).
- alpha-D-Glucose 6-phosphate <=> D-Fructose 6-phosphate (R13199, EC 5.3.1.9). Catalysed by glucose-6-phosphate isomerase: pgi (JFN94_09645).
- D-Fructose => D-Fructose 6-phosphate. ATP + D-Fructose <=> ADP + D-Fructose 6-phosphate (R00760, EC 2.7.1.4). Catalysed by fructokinase: JFN94_13325.

[Modules complete in this genome]
- CMP-KDO biosynthesis, ribulose-5P => CMP-KDO (M00063)
- ADP-LDmanHep biosynthesis, sedoheptulose-7P => ADP-LDmanHep (M00064)
- UDP-Glc biosynthesis, Glc => UDP-Glc (M00549)
- dTDP-L-Rha biosynthesis, Glc-1P => dTDP-L-Rha (M00793)
- UDP-GlcNAc biosynthesis, prokaryotes, Fru-6P => UDP-GlcNAc (M00909)
- UDP-MurNAc biosynthesis, Fru-6P => UDP-MurNAc (M00995)
- UDP-Xyl/L-Ara biosynthesis, UDP-Glc => UDP-Xyl => UDP-L-Ala (M00997)
- UDP-MurNAc biosynthesis, anhMurNAc => UDP-MurNAc (M00996)
- GDP-Man biosynthesis, Fru-6P => GDP-Man (M01000)
- GDP-6-deoxy-Tal biosynthesis, GDP-Man => GDP-6-deoxy-Tal (M01019)
